# Cardiolipin Biosynthesis CL(11:0/18:0/i-21:0/25:0) (SMP0259635)

Organism: Mus musculus
Category: Metabolite Pathway / Metabolic

## Summary
Cardiolipin (CL) is an important component of the inner mitochondrial membrane where it constitutes about 20% of the total lipid composition. It is essential for the optimal function of numerous enzymes that are involved in mitochondrial energy metabolism (Wikipedia). Cardiolipin biosynthesis occurs mainly in the mitochondria, but there also exists an alternative synthesis route for CDP-diacylglycerol that takes place in the endoplasmic reticulum. This second route may supplement this pathway. All membrane-localized enzymes are coloured dark green in the image. First, dihydroxyacetone phosphate (or glycerone phosphate) from glycolysis is used by the cytosolic enzyme glycerol-3-phosphate dehydrogenase [NAD(+)] to synthesize sn-glycerol 3-phosphate. Second, the mitochondrial outer membrane enzyme glycerol-3-phosphate acyltransferase esterifies an acyl-group to the sn-1 position of sn-glycerol 3-phosphate to form 1-acyl-sn-glycerol 3-phosphate (lysophosphatidic acid or LPA). Third, the enzyme 1-acyl-sn-glycerol-3-phosphate acyltransferase converts LPA into phosphatidic acid (PA or 1,2-diacyl-sn-glycerol 3-phosphate) by esterifying an acyl-group to the sn-2 position of the glycerol backbone. PA is then transferred to the inner mitochondrial membrane to continue cardiolipin synthesis. Fourth, magnesium-dependent phosphatidate cytidylyltransferase catalyzes the conversion of PA into CDP-diacylglycerol. Fifth, CDP-diacylglycerol--glycerol-3-phosphate 3-phosphatidyltransferase synthesizes phosphatidylglycerophosphate (PGP). Sixth, phosphatidylglycerophosphatase and protein-tyrosine phosphatase dephosphorylates PGP to form phosphatidylglycerol (PG). Last, cardiolipin synthase catalyzes the synthesis of cardiolipin by transferring a phosphatidyl group from a second CDP-diacylglycerol to PG. It requires a divalent metal cation cofactor.

## Proteins
Glycerol-3-phosphate dehydrogenase [NAD(+)], cytoplasmic (Gpd1, P13707); Glycerol-3-phosphate dehydrogenase [NAD(+)], cytoplasmic (Gpd1, Q5DTS5); 1-Acyl-sn-glycerol-3-phosphate acyltransferase epsilon (Agpat5, Q9D1E8); 1-acyl-sn-glycerol-3-phosphate acyltransferase epsilon (Agpat5, Q8CGN6); Phosphatidate cytidylyltransferase 2 (Cds2, Q99L43); Phosphatidate cytidylyltransferase 2 (Cds2, Q6NSU1); CDP-diacylglycerol--glycerol-3-phosphate 3-phosphatidyltransferase, mitochondrial (Pgs1, Q8BHF7); CDP-diacylglycerol--glycerol-3-phosphate 3-phosphatidyltransferase, mitochondrial (Pgs1, Q8R4R7); Phosphatidylglycerophosphatase and protein-tyrosine phosphatase 1 (Ptpmt1, Q66GT5); Phosphatidylglycerophosphatase and protein-tyrosine phosphatase 1 (Ptpmt1, Q9D622); Glycerol-3-phosphate acyltransferase

## Genes in the diagram
Gpam

## Metabolites
Coenzyme A; Cytidine monophosphate; Cytidine triphosphate; Dihydroxyacetone phosphate; Glycerol 3-phosphate; Hydrogen Ion; NAD; NADH; PG(16:0/16:0); Phosphate; Pyrophosphate; Stearoyl-CoA; Undecanoyl-CoA; Water

## Reactions among these elements
1. Dihydroxyacetone phosphate + NADH => Glycerol 3-phosphate + NAD; enzyme: Glycerol-3-phosphate dehydrogenase [NAD(+)], cytoplasmic (Gpd1)

## References
PMID 3027100, PMID 3755721, PMID 3015943, PMID 1721057, PMID 16682971, PMID 16141072